A KEGG organism pathway
Organism: Thermosipho ferrireducens (Prokaryotes > Bacteria > Thermotogota > Thermosipho)
Projected from a reference pathway through KEGG orthologs, so not all of it need apply to this organism.

## Reactions
  Sulfate => Adenylyl sulfate. ATP + Sulfate <=> Diphosphate + Adenylyl sulfate (R00529, EC 2.7.7.4). Catalysed by sulfate adenylyltransferase: sat (JYK00_02550).
  Adenylyl sulfate => 3'-Phosphoadenylyl sulfate. ATP + Adenylyl sulfate <=> ADP + 3'-Phosphoadenylyl sulfate (R00509, EC 2.7.1.25). Catalysed by adenylylsulfate kinase: cysC (JYK00_02575).
  Hydrogen sulfide => L-Cysteine. O-Acetyl-L-serine + Hydrogen sulfide <=> L-Cysteine + Acetate (R00897, EC 2.5.1.47). Catalysed by cysteine synthase: cysK (JYK00_02110), JYK00_07885.

The pathway described above: Sulfur cycle - Thermosipho ferrireducens
KEGG pathway tfe01320
Class: Pathway map

Sulfur is one of the six most common chemical elements CHNOPS that constitute living organisms. This map shows a biogeochemical cycle of sulfur compounds and how different microorganisms are responsible for chemical transformations under different environments including atmospheric, hydrospheric and lithospheric environments. Details of chemical reactions and responsible enzymes are shown in map00920 for Sulfur metabolism. Here chemical transformations are represented by KEGG modules, including sulfur reduction from elemental sulfur to hydrogen sulfide by sulfur-reducing bacteria and archaea, sulfide oxidation from hydrogen sulfide to elemental sulfur by sulfur-oxidizing phototrophs, sulfur oxidataion from thiosulfate to sulfate by sulfur-oxidizing chemotrophs, dissimilatory sulfate reduction by sulfate-reducing bacteria and archaea, and assimilatory sulfate reduction by both prokaryotes and eukaryotes excluding animals.

## Modules complete in this genome
  Cysteine biosynthesis, serine => cysteine (M00021)
